KBase model GCF_000007565.2: Naphthalene degradation
Organism: Pseudomonas putida KT2440
3 reactions and 1 gene.
The model file names no subsystems; reactions are grouped by the subsystem or pathway that their identifiers have in BiGG, VMH, KEGG or MetaCyc, so a group may be only a fragment of its pathway.

1. salicylate,NADH:oxygen oxidoreductase (1-hydroxylating,decarboxylating), EC 1.14.13.1
   NADH + O2 + 2 H+ + 3-Methylsalicylate => H2O + NAD + CO2 + 3-Methylcatechol  (cytosol)
   Genes: PP_3944

2. salicylate,NADH:oxygen oxidoreductase (1-hydroxylating,decarboxylating), EC 1.14.13.1
   NADH + O2 + 2 H+ + m-Cresotic acid => H2O + NAD + CO2 + 4-Methylcatechol  (cytosol)
   Genes: PP_3944

3. salicylate,NADH:oxygen oxidoreductase (1-hydroxylating,decarboxylating), EC 1.14.13.1
   NADH + O2 + 2 H+ + 4-Hydroxymethylsalicylate => H2O + NAD + CO2 + 4-Hydroxymethylcatechol  (cytosol)
   Genes: PP_3944